One subsystem of C_difficile_630 (cumbof/muODE), a genome-scale metabolic model of an organism or community that the file does not name: 14 reactions and 9 genes.

reaction | equation | compartment | EC | gene rule | PMID
CTP: 2-C-Methyl-D-erythritol 4-phosphate cytidylyltransferase | CTP + 2-C-methyl-D-erythritol4-phosphate ⇌ PPi + 4--cytidine5-diphospho-2-C-methyl-D-erythritol | cytosol | 2.7.7.60 | NC_009089_1_50 | -
ATP:4-(Cytidine 5'-diphospho)-2-C-methyl-D-erythritol 2-phosphotransferase | ATP + 4--cytidine5-diphospho-2-C-methyl-D-erythritol → H+ + ADP + 2-phospho-4--cytidine5-diphospho-2-C-methyl-D-erythritol | cytosol | 2.7.1.148 | NC_009089_1_3698 | -
2-Phospho-4-(cytidine 5'-diphospho)-2-C-methyl-D-erythritol CMP-lyase (cyclizing) | 2-phospho-4--cytidine5-diphospho-2-C-methyl-D-erythritol → CMP + 2-C-methyl-D-erythritol2-4-cyclodiphosphate | cytosol | 4.6.1.12 | NC_009089_1_51 | -
2C-methyl-D-erythritol 2,4 cyclodiphosphate dehydratase | H+ + NADH + 2-C-methyl-D-erythritol2-4-cyclodiphosphate → H2O + NAD + 1-Hydroxy-2-methyl-2-butenyl 4-diphosphate | cytosol | 1.17.7.3 | NC_009089_1_2212 | -
isopentenyl-diphosphate:NAD(P)+ oxidoreductase | H+ + NADPH + 1-Hydroxy-2-methyl-2-butenyl 4-diphosphate → H2O + NADP + Isopentenyldiphosphate | cytosol | 1.17.7.4 | NC_009089_1_1882 | -
Isopentenyl-diphosphate delta3-delta2-isomerase | Isopentenyldiphosphate ⇌ DMAPP | cytosol | 5.3.3.2 | - | -
1-hydroxy-2-methyl-2-(E)-butenyl 4-diphosphate reductase (dmpp) | H2O + NAD + DMAPP → H+ + NADH + 1-Hydroxy-2-methyl-2-butenyl 4-diphosphate | cytosol | 1.17.7.4 | NC_009089_1_1882 | -
dimethyallyl diphosphate:NADP+ oxidoreductase | H+ + NADPH + 1-Hydroxy-2-methyl-2-butenyl 4-diphosphate → H2O + NADP + DMAPP | cytosol | 1.17.7.4 | NC_009089_1_1882 | -
isopentenyl-diphosphate:NAD+ oxidoreductase | H+ + NADH + 1-Hydroxy-2-methyl-2-butenyl 4-diphosphate → H2O + NAD + Isopentenyldiphosphate | cytosol | 1.17.7.4 | NC_009089_1_1882 | -
(E)-4-hydroxy-3-methylbut-2-enyl-diphosphate synthase | 2 H+ + 2-C-methyl-D-erythritol2-4-cyclodiphosphate + 2 Reducedferredoxin → H2O + 1-Hydroxy-2-methyl-2-butenyl 4-diphosphate + 2 Oxidizedferredoxin | cytosol | 1.17.7.3 | NC_009089_1_2212 | -
1-Deoxy-D-xylulose-5-phosphate pyruvate-lyase (carboxylating) | H+ + Pyruvate + Glyceraldehyde3-phosphate → CO2 + 1-deoxy-D-xylulose5-phosphate | cytosol | 2.2.1.7 | NC_009089_1_1239 | -
1-Deoxy-D-xylulose-5-phosphate isomeroreductase | NADP + 2-C-methyl-D-erythritol4-phosphate ⇌ H+ + NADPH + 1-deoxy-D-xylulose5-phosphate | cytosol | 1.1.1.267 | NC_009089_1_2214 or NC_009089_1_2502 | -
dTDP-4-amino-4,6-dideoxy-D-glucose acetyltransferase | Acetyl-CoA + dTDP-4-amino-4,6-dideoxy-D-galactose → H+ + CoA + dTDP-4-acetamido-4,6-dideoxy-D-galactose | cytosol | 4.6.1.12 | NC_009089_1_1213 or NC_009089_1_51 | -
Isopentenyl phosphate isomerase | Isopentenyl phosphate ⇌ DMAP | cytosol | 5.3.3.2 | - | -

Genes: NC_009089_1_50, NC_009089_1_3698, NC_009089_1_1239, NC_009089_1_51, NC_009089_1_2214, NC_009089_1_2502, NC_009089_1_1882, NC_009089_1_2212, NC_009089_1_1213

Subsystem: methylerythritol phosphate pathway I